One subsystem of azospira_genomic (mishakula-group/community_sampling), a genome-scale metabolic model of an organism or community that the file does not name: 12 reactions and 3 genes.
The model file names no subsystems; reactions are grouped by the subsystem or pathway that their identifiers have in BiGG, VMH, KEGG or MetaCyc, so a group may be only a fragment of its pathway.

1. methionine aminotransferase, EC 2.6.1.1, 2.6.1.57, 2.6.1.5, 2.6.1.27
   L-Tyrosine0 [oryzae_c] + 4-methylthio 2-oxobutyrate0 [oryzae_c] + 0.01 oryzae_rxn11208_oryzae_c0_oryzae_c upper bound [fraction_reaction] <=> L-Methionine0 [oryzae_c] + p-hydroxyphenylpyruvate0 [oryzae_c] + 0.01 oryzae_rxn11208_oryzae_c0_oryzae_c lower bound [fraction_reaction]
   Genes: oryzae_NC_016616_1_2006561_2005374 or oryzae_NC_016616_1_2593136_2591949

2. L-tyrosine:2-oxoglutarate aminotransferase, EC 2.6.1.57
   2-Oxoglutarate0 [oryzae_c] + L-Tyrosine0 [oryzae_c] + 0.01 oryzae_TYRTA_oryzae_c upper bound [fraction_reaction] <=> L-Glutamate0 [oryzae_c] + p-hydroxyphenylpyruvate0 [oryzae_c] + 0.01 oryzae_TYRTA_oryzae_c lower bound [fraction_reaction]
   Genes: oryzae_NC_016616_1_2006561_2005374 or oryzae_NC_016616_1_2593136_2591949
   KEGG R00734; MetaNetX MNXR105000

3. L-Aspartate:2-oxoglutarate aminotransferase, EC 2.6.1.1, 2.6.1.57, 2.6.1.27
   2-Oxoglutarate0 [oryzae_c] + L-Aspartate0 [oryzae_c] + 0.01 oryzae_ASPATh_oryzae_c upper bound [fraction_reaction] <=> L-Glutamate0 [oryzae_c] + Oxaloacetate0 [oryzae_c] + 0.01 oryzae_ASPATh_oryzae_c lower bound [fraction_reaction]
   Genes: oryzae_NC_016616_1_2006561_2005374 or oryzae_NC_016616_1_2593136_2591949
   KEGG R00355; MetaNetX MNXR96079

4. L-Tryptophan:2-oxoglutarate aminotransferase, EC 2.6.1.1, 2.6.1.57, 2.6.1.27
   2-Oxoglutarate0 [oryzae_c] + L-Tryptophan0 [oryzae_c] + 0.01 oryzae_TRPTA_oryzae_c upper bound [fraction_reaction] <=> L-Glutamate0 [oryzae_c] + Indolepyruvate0 [oryzae_c] + 0.01 oryzae_TRPTA_oryzae_c lower bound [fraction_reaction]
   Genes: oryzae_NC_016616_1_2006561_2005374 or oryzae_NC_016616_1_2593136_2591949
   KEGG R00684; MetaNetX MNXR104947

5. L-Phenylalanine:2-oxoglutarate aminotransferase, EC 2.6.1.57
   2-Oxoglutarate0 [oryzae_c] + L-Phenylalanine0 [oryzae_c] + 0.01 oryzae_rxn00493_oryzae_c0_oryzae_c upper bound [fraction_reaction] <=> L-Glutamate0 [oryzae_c] + Phenylpyruvate0 [oryzae_c] + 0.01 oryzae_rxn00493_oryzae_c0_oryzae_c lower bound [fraction_reaction]
   Genes: oryzae_NC_016616_1_2006561_2005374 or oryzae_NC_016616_1_2593136_2591949
   MetaNetX MNXR102631

6. L-Cysteine:2-oxoglutarate aminotransferase, EC 2.6.1.1, 2.6.1.57, 2.6.1.27
   2-Oxoglutarate0 [oryzae_c] + L-Cysteine0 [oryzae_c] + 0.01 oryzae_CYSAT_oryzae_c upper bound [fraction_reaction] <=> L-Glutamate0 [oryzae_c] + Mercaptopyruvate0 [oryzae_c] + 0.01 oryzae_CYSAT_oryzae_c lower bound [fraction_reaction]
   Genes: oryzae_NC_016616_1_2006561_2005374 or oryzae_NC_016616_1_2593136_2591949
   KEGG R00895, R00896; MetaNetX MNXR96990

7. L-cysteate:2-oxoglutarate aminotransferase, EC 2.6.1.1, 2.6.1.57, 2.6.1.27
   2-Oxoglutarate0 [oryzae_c] + L-Cysteate0 [oryzae_c] + 0.01 oryzae_AATC_oryzae_c upper bound [fraction_reaction] <=> L-Glutamate0 [oryzae_c] + 3-Sulfopyruvate0 [oryzae_c] + 0.01 oryzae_AATC_oryzae_c lower bound [fraction_reaction]
   Genes: oryzae_NC_016616_1_2006561_2005374 or oryzae_NC_016616_1_2593136_2591949
   KEGG R02433; MetaNetX MNXR95161

8. 3-sulfino-L-alanine:2-oxoglutarate aminotransferase, EC 2.6.1.1, 2.6.1.57, 2.6.1.27
   2-Oxoglutarate0 [oryzae_c] + 3-Sulfinoalanine0 [oryzae_c] + 0.01 oryzae_rxn01906_oryzae_c0_oryzae_c upper bound [fraction_reaction] <=> L-Glutamate0 [oryzae_c] + 3-Sulfinopyruvate0 [oryzae_c] + 0.01 oryzae_rxn01906_oryzae_c0_oryzae_c lower bound [fraction_reaction]
   Genes: oryzae_NC_016616_1_2006561_2005374 or oryzae_NC_016616_1_2593136_2591949
   KEGG R02619; MetaNetX MNXR107620

9. 5-Hydroxy-L-tryptophan:2-oxoglutarate aminotransferase, EC 2.6.1.1, 2.6.1.57, 2.6.1.27
   2-Oxoglutarate0 [oryzae_c] + 5-Hydroxy-L-tryptophan0 [oryzae_c] + 0.01 oryzae_rxn01947_oryzae_c0_oryzae_c upper bound [fraction_reaction] <=> L-Glutamate0 [oryzae_c] + 5-Hydroxyindolepyruvate0 [oryzae_c] + 0.01 oryzae_rxn01947_oryzae_c0_oryzae_c lower bound [fraction_reaction]
   Genes: oryzae_NC_016616_1_2006561_2005374 or oryzae_NC_016616_1_2593136_2591949
   MetaNetX MNXR107675

10. R07396, EC 2.6.1.57
   L-Glutamate0 [oryzae_c] + 4-methylthio 2-oxobutyrate0 [oryzae_c] + 0.01 oryzae_ARAT_oryzae_c upper bound [fraction_reaction] <=> 2-Oxoglutarate0 [oryzae_c] + L-Methionine0 [oryzae_c] + 0.01 oryzae_ARAT_oryzae_c lower bound [fraction_reaction]
   Genes: oryzae_NC_016616_1_2006561_2005374 or oryzae_NC_016616_1_2593136_2591949
   KEGG R07396; MetaNetX MNXR95923

11. L-erythro-4-hydroxyglutamate:2-oxoglutarate aminotransferase, EC 2.6.1.1, 2.6.1.57, 2.6.1.27
   2-Oxoglutarate0 [oryzae_c] + L-erythro-4-Hydroxyglutamate0 [oryzae_c] + 0.01 oryzae_rxn15507_oryzae_c0_oryzae_c upper bound [fraction_reaction] <=> L-Glutamate0 [oryzae_c] + D-4-Hydroxy-2-oxoglutarate0 [oryzae_c] + 0.01 oryzae_rxn15507_oryzae_c0_oryzae_c lower bound [fraction_reaction]
   Genes: oryzae_NC_016616_1_2006561_2005374 or oryzae_NC_016616_1_2593136_2591949

12. L-arogenate:2-oxoglutarate aminotransferase, EC 2.6.1.57
   Oxaloacetate0 [oryzae_c] + Pretyrosine0 [oryzae_c] + 0.01 oryzae_rxn01270_oryzae_c0_oryzae_c upper bound [fraction_reaction] <=> L-Aspartate0 [oryzae_c] + Prephenate0 [oryzae_c] + 0.01 oryzae_rxn01270_oryzae_c0_oryzae_c lower bound [fraction_reaction]
   Genes: oryzae_NC_016616_1_133158_134297 or oryzae_NC_016616_1_2006561_2005374 or oryzae_NC_016616_1_2593136_2591949
   KEGG R01731; MetaNetX MNXR107146

Subsystem: L-tyrosine degradation V (Stickland reaction)